One subsystem of AGORA 1.03 Paenibacillus alvei DSM 29, a genome-scale metabolic model of Paenibacillus alvei DSM 29: 22 reactions and 30 genes.

reaction | equation | compartment | EC | gene rule | PMID
Aconitase | Citrate <=> Isocitrate | cytosol | 4.2.1.3 | 1206781.3.peg.536 | -
aconitase (half-reaction B, Isocitrate hydro-lyase) | cis-Aconitate + H2O <=> Isocitrate | cytosol | 4.2.1.3 | unknown gene and g.25496.CDS.245 | -
Isocitrate Dehydrogenase (NADP) | Isocitrate + NADP+ => 2-Oxoglutarate + CO2 + NADPH | cytosol | - | 1206781.3.peg.6098 | -
2-oxoglutarate synthase (rev) | CO2 + Reduced ferredoxin + Succinyl-CoA <=> 2-Oxoglutarate + CoA + Oxidized ferredoxin + H+ | cytosol | - | 1206781.3.peg.5209 or 1206781.3.peg.5210 | -
Isocitrate lyase | Isocitrate => glyoxylate + Succinate | cytosol | 4.1.3.1 | 1206781.3.peg.1316 or 1206781.3.peg.1317 | -
succinate dehydrogenase | FAD + Succinate <=> FADH2 + Fumarate | cytosol | 1.3.5.1 | (g.25496.CDS.5293 and g.25496.CDS.5058 and g.25496.CDS.5044) or (g.25496.CDS.206 or g.25496.CDS.4505 or g.25496.CDS.5482) | -
fumarate reductase | Fumarate + Menaquinol 8 => Menaquinone 8 + Succinate | cytosol | - | 1206781.3.peg.5642 and 1206781.3.peg.5643 and 1206781.3.peg.5644 | -
Malate dehydrogenase (menaquinone 8 as acceptor) | (S)-malate(2-) + Menaquinone 8 => Menaquinol 8 + Oxaloacetate | cytosol | - | 1206781.3.peg.5061 or 1206781.3.peg.5062 or 1206781.3.peg.5063 | -
Malate Dehydrogenase | (S)-malate(2-) + NAD+ <=> H+ + NADH + Oxaloacetate | cytosol | 1.1.1.299, 1.1.1.37 | 1206781.3.peg.6097 | -
ITP oxaloacetate carboxy lyase adding ITP phosphoenolpyruvate forming, irreversible | ITP(3-) + Oxaloacetate => CO2 + IDP(3-) + Phosphoenolpyruvate | cytosol | - | g.25496.CDS.3724 | -
Oxaloacetate synthase, reversible | Citrate + CoA + H+ <=> Acetyl-CoA + H2O + Oxaloacetate | cytosol | - | 1206781.3.peg.6100 or 1206781.3.peg.775 | -
phosphoenolpyruvate carboxykinase | ATP + Oxaloacetate => ADP + CO2 + Phosphoenolpyruvate | cytosol | 4.1.1.49 | 1206781.3.peg.3292 | -
succinate dehydrogenase (irreversible) (menaquinone8) | Menaquinone 8 + Succinate => Fumarate + Menaquinol 8 | cytosol | - | 1206781.3.peg.5642 and 1206781.3.peg.5643 | -
fumarate reductase | 2-Demethylmenaquinol 8 + Fumarate => 2-Demethylmenaquinone 8 + Succinate | cytosol | 1.3.99.1 | 1206781.3.peg.5642 and 1206781.3.peg.5643 and 1206781.3.peg.5644 | -
succinate dehydrogenase (irreversible) | Ubiquinone-8 + Succinate => Fumarate + Ubiquinol-8 | cytosol | - | 1206781.3.peg.5642 and 1206781.3.peg.5643 | -
fumarate reductase | Fumarate + Ubiquinol-8 => Ubiquinone-8 + Succinate | cytosol | - | - | -
succinyl-CoA synthetase (ADP-forming) | ATP + CoA + Succinate <=> ADP + phosphate + Succinyl-CoA | cytosol | 6.2.1.5 | 1206781.3.peg.5307 or 1206781.3.peg.5308 | -
Fumarase | Fumarate + H2O <=> (S)-malate(2-) | cytosol | 4.2.1.2 | 1206781.3.peg.6093 | -
(S)-Malate:FAD oxidoreductase, irreversible | FAD + (S)-malate(2-) => FADH2 + Oxaloacetate | cytosol | - | g.25496.CDS.5160 or g.25496.CDS.5047 or g.25496.CDS.5883 | -
Malate dehydrogenase (ubiquinone 8 as acceptor) | (S)-malate(2-) + Ubiquinone-8 => Oxaloacetate + Ubiquinol-8 | cytosol | - | 1206781.3.peg.5061 or 1206781.3.peg.5062 or 1206781.3.peg.5063 | -
aconitase (half-reaction A, Citrate hydro-lyase) | Citrate <=> cis-Aconitate + H2O | cytosol | 4.2.1.3 | g.25496.CDS.245 and unknown gene | -
succinate dehyrdogenase | FADH2 + Ubiquinone-8 <=> FAD + Ubiquinol-8 | cytosol | - | (g.25496.CDS.5058 and g.25496.CDS.5044) or g.25496.CDS.5293 | -

Subsystem: Citric acid cycle